Reactions with no subsystem in Escherichia coli (genome 562.28729) (part 5 of 5)
Subsystem of BiGGr 562_28729, a genome-scale metabolic model of Escherichia coli (genome 562.28729). It holds 578 reactions and 250 genes.

474. Lysophospholipase L1 (2-acylglycerophosphotidate, n-C14:1) (periplasm) (__Ecoli_panGEMs__LPLIPAL1A141pp)
   1-tetradec-7-enoyl-sn-glycerol 3-phosphate + H2O -> sn-glycerol 3-phosphate(2-) + hydron + myristoleate  (periplasm)
   Genes: BAIKNLFN_01985

475. Phospholipase A1 (phosphatidate, n-C14:1) (periplasm) (__Ecoli_panGEMs__PLIPA1A141pp)
   H2O + 1,2-ditetradec-7-enoyl-sn-glycerol 3-phosphate -> 2-tetradec-7-enoyl-sn-glycerol 3-phosphate + myristoleate  (periplasm)
   Genes: BAIKNLFN_00644

476. Phospholipase A1 (phosphatidylglycerol, n-C14:1) (periplasm) (__Ecoli_panGEMs__PLIPA1G141pp)
   H2O + Phosphatidylglycerol (ditetradec-7-enoyl, n-C14:1) -> 2-Acyl-sn-glycero-3-phosphoglycerol (n-C14:1) + hydron + myristoleate  (periplasm)
   Genes: BAIKNLFN_00644

477. Phospholipase A2 (phosphatidylglycerol, n-C14:1) (periplasm) (__Ecoli_panGEMs__PLIPA2G141pp)
   H2O + Phosphatidylglycerol (ditetradec-7-enoyl, n-C14:1) -> 1-Acyl-sn-glycero-3-phosphoglycerol (n-C14:1) + hydron + myristoleate  (periplasm)
   Genes: BAIKNLFN_00644

478. Lysophospholipase L1 (2-acylglycerophosphoglycerol, n-C14:1) (periplasm) (__Ecoli_panGEMs__LPLIPAL1G141pp)
   1-Acyl-sn-glycero-3-phosphoglycerol (n-C14:1) + H2O -> sn-glycero-3-phosphoglycerol(1-) + hydron + myristoleate  (periplasm)
   Genes: BAIKNLFN_01985

479. Phosphatidylglycerol phosphate phosphatase (periplasm, n-C14:1) (__Ecoli_panGEMs__PGPP141pp)
   H2O + Phosphatidylglycerophosphate (ditetradec-7-enoyl, n-C14:1) -> Phosphatidylglycerol (ditetradec-7-enoyl, n-C14:1) + phosphate  (periplasm)
   Genes: BAIKNLFN_01906 or BAIKNLFN_03232

480. Phosphatidylglycerol phosphate phosphatase (periplasm, n-C16:0) (__Ecoli_panGEMs__PGPP160pp)
   H2O + Phosphatidylglycerophosphate (dihexadecanoyl, n-C16:0) -> Phosphatidylglycerol (dihexadecanoyl, n-C16:0) + phosphate  (periplasm)
   Genes: BAIKNLFN_01906 or BAIKNLFN_03232

481. Phosphatidylglycerol phosphate phosphatase (periplasm, n-C18:0) (__Ecoli_panGEMs__PGPP180pp)
   H2O + Phosphatidylglycerophosphate (dioctadecanoyl, n-C18:0) -> Phosphatidylglycerol (dioctadecanoyl, n-C18:0) + phosphate  (periplasm)
   Genes: BAIKNLFN_01906 or BAIKNLFN_03232

482. Lysophospholipase L2 (2-acylglycerophosphotidate, n-C14:1) (__Ecoli_panGEMs__LPLIPAL2A141)
   2-tetradec-7-enoyl-sn-glycerol 3-phosphate + H2O -> sn-glycerol 3-phosphate(2-) + 2 hydron + myristoleate  (cytosol)
   Genes: BAIKNLFN_00648

483. Phosphatidylglycerol synthase (n-C16:0) (__Ecoli_panGEMs__PGSA160)
   CDP-dipalmitoyl-sn-glycerol(2-) + sn-glycerol 3-phosphate(2-) -> cytidine 5'-monophosphate(2-) + hydron + Phosphatidylglycerophosphate (dihexadecanoyl, n-C16:0)  (cytosol)
   Genes: BAIKNLFN_04135

484. Phosphatidylglycerol phosphate phosphatase (n-C16:0) (__Ecoli_panGEMs__PGPP160)
   H2O + Phosphatidylglycerophosphate (dihexadecanoyl, n-C16:0) -> Phosphatidylglycerol (dihexadecanoyl, n-C16:0) + phosphate  (cytosol)
   Genes: BAIKNLFN_01906 or BAIKNLFN_03232

485. Murein crosslinking transpeptidase 1A:(A2pm->D-ala) (periplasm) (__Ecoli_panGEMs__MCTP1App)
   Two linked disacharide pentapeptide murein units (uncrosslinked, middle of chain) -> D-alanine + Two disacharide linked murein units, pentapeptide crosslinked tetrapeptide (A2pm->D-ala) (middle of chain)  (periplasm)
   Genes: (BAIKNLFN_02167 and BAIKNLFN_01543 and BAIKNLFN_00177) or (BAIKNLFN_02167 and BAIKNLFN_01543 and BAIKNLFN_01608)

486. Murein D,D-carboxypeptidase (murein5px4p) (periplasm) (__Ecoli_panGEMs__MDDCP1pp)
   H2O + Two disacharide linked murein units, pentapeptide crosslinked tetrapeptide (A2pm->D-ala) (middle of chain) -> D-alanine + Two disacharide linked murein units, tetrapeptide corsslinked tetrapeptide (A2pm->D-ala) (middle of chain)  (periplasm)
   Genes: BAIKNLFN_02164 or BAIKNLFN_05598 or BAIKNLFN_02442 or BAIKNLFN_04256 or BAIKNLFN_01866 or BAIKNLFN_04762

487. Murein D,D-endopeptidase (murein4px4p) (periplasm) (__Ecoli_panGEMs__MDDEP1pp)
   H2O + Two disacharide linked murein units, tetrapeptide corsslinked tetrapeptide (A2pm->D-ala) (middle of chain) -> Two linked disacharide tetrapeptide murein units (uncrosslinked, middle of chain)  (periplasm)
   Genes: BAIKNLFN_05598 or BAIKNLFN_04649 or BAIKNLFN_04383 or BAIKNLFN_03699 or BAIKNLFN_04036 or BAIKNLFN_04424 or BAIKNLFN_01866

488. Murein lytic transglycosylase (murein4p4p) (periplasm) (__Ecoli_panGEMs__MLTGY1pp)
   Two linked disacharide tetrapeptide murein units (uncrosslinked, middle of chain) -> 2 N-Acetyl-D-glucosamine(anhydrous)N-Acetylmuramyl-tetrapeptide  (periplasm)
   Genes: BAIKNLFN_05372 or BAIKNLFN_01452 or BAIKNLFN_05184 or BAIKNLFN_05062 or BAIKNLFN_03062 or BAIKNLFN_04886 or BAIKNLFN_01671 or BAIKNLFN_02865

489. N-Acetyl-D-glucosamine(anhydrous)N-Acetylmuramyl-tetrapeptide amidase (periplasm) (__Ecoli_panGEMs__AGM4PApp)
   N-Acetyl-D-glucosamine(anhydrous)N-Acetylmuramyl-tetrapeptide + H2O -> L-alanine-D-glutamate-meso-2,6-diaminoheptanedioate-D-alanine + N-Acetyl-D-glucosamine(anhydrous)N-Acetylmuramic acid  (periplasm)
   Genes: BAIKNLFN_05193 or BAIKNLFN_01189 or BAIKNLFN_04767 or BAIKNLFN_02470

490. Tetrapeptide L,D-carboxypeptidase (periplasm) (__Ecoli_panGEMs__4PCPpp)
   L-alanine-D-glutamate-meso-2,6-diaminoheptanedioate-D-alanine + H2O -> L-alanine-D-glutamate-meso-2,6-diaminoheptanedioate + D-alanine  (periplasm)
   Genes: BAIKNLFN_04424

491. N-Acetyl-D-glucosamine(anhydrous)N-Acetylmuramyl-tetrapeptide L,D-carboxypeptidase (periplasmic) (__Ecoli_panGEMs__AGM4PCPpp)
   N-Acetyl-D-glucosamine(anhydrous)N-Acetylmuramyl-tetrapeptide + H2O -> D-alanine + N-Acetyl-D-glucosamine(anhydrous)N-Acetylmuramyl-tripeptide  (periplasm)
   Genes: BAIKNLFN_04424

492. N-Acetyl-D-glucosamine(anhydrous)N-Acetylmuramyl-tripeptide amidase (periplasm) (__Ecoli_panGEMs__AGM3PApp)
   N-Acetyl-D-glucosamine(anhydrous)N-Acetylmuramyl-tripeptide + H2O -> L-alanine-D-glutamate-meso-2,6-diaminoheptanedioate + N-Acetyl-D-glucosamine(anhydrous)N-Acetylmuramic acid  (periplasm)
   Genes: BAIKNLFN_01189 or BAIKNLFN_04767 or BAIKNLFN_05193 or BAIKNLFN_02470

493. Murein L,D-carboxypeptidase (murein4p4p) (periplasm) (__Ecoli_panGEMs__MLDCP1Bpp)
   H2O + Two linked disacharide tetrapeptide murein units (uncrosslinked, middle of chain) -> D-alanine + Two linked disacharide tetrapeptide and tripeptide murein units (uncrosslinked, middle of chain)  (periplasm)
   Genes: BAIKNLFN_02528 or BAIKNLFN_04218 or BAIKNLFN_02881 or BAIKNLFN_03723 or BAIKNLFN_02421

494. Murein L,D-carboxypeptidase (murein4p3p) (periplasm) (__Ecoli_panGEMs__MLDCP2Bpp)
   H2O + Two linked disacharide tetrapeptide and tripeptide murein units (uncrosslinked, middle of chain) -> D-alanine + Two linked disacharide tripeptide murein units (uncrosslinked, middle of chain)  (periplasm)
   Genes: BAIKNLFN_02881 or BAIKNLFN_02421 or BAIKNLFN_04218 or BAIKNLFN_03723 or BAIKNLFN_02528

495. Murein lytic transglycosylase (murein3p3p) (periplasm) (__Ecoli_panGEMs__MLTGY3pp)
   Two linked disacharide tripeptide murein units (uncrosslinked, middle of chain) -> 2 N-Acetyl-D-glucosamine(anhydrous)N-Acetylmuramyl-tripeptide  (periplasm)
   Genes: BAIKNLFN_01452 or BAIKNLFN_05184 or BAIKNLFN_05062 or BAIKNLFN_03062 or BAIKNLFN_05372 or BAIKNLFN_04886 or BAIKNLFN_01671 or BAIKNLFN_02865

496. Murein lytic transglycosylase (murein4p3p) (periplasm) (__Ecoli_panGEMs__MLTGY2pp)
   Two linked disacharide tetrapeptide and tripeptide murein units (uncrosslinked, middle of chain) -> N-Acetyl-D-glucosamine(anhydrous)N-Acetylmuramyl-tripeptide + N-Acetyl-D-glucosamine(anhydrous)N-Acetylmuramyl-tetrapeptide  (periplasm)
   Genes: BAIKNLFN_05372 or BAIKNLFN_01452 or BAIKNLFN_05184 or BAIKNLFN_05062 or BAIKNLFN_03062 or BAIKNLFN_04886 or BAIKNLFN_01671 or BAIKNLFN_02865

497. Murein L,D-carboxypeptidase (murein5px4p) (periplasm) (__Ecoli_panGEMs__MLDCP1App)
   H2O + Two disacharide linked murein units, pentapeptide crosslinked tetrapeptide (A2pm->D-ala) (middle of chain) -> D-alanyl-D-alanine zwitterion + Two disacharide linked murein units, tripeptide crosslinked tetrapeptide (A2pm->D-ala) (middle of chain)  (periplasm)
   Genes: BAIKNLFN_02528 or BAIKNLFN_04218 or BAIKNLFN_02881 or BAIKNLFN_03723 or BAIKNLFN_02421

498. Murein D,D-endopeptidase (murein3px4p) (periplasm) (__Ecoli_panGEMs__MDDEP2pp)
   H2O + Two disacharide linked murein units, tripeptide crosslinked tetrapeptide (A2pm->D-ala) (middle of chain) -> Two linked disacharide tetrapeptide and tripeptide murein units (uncrosslinked, middle of chain)  (periplasm)
   Genes: BAIKNLFN_05598 or BAIKNLFN_04649 or BAIKNLFN_04383 or BAIKNLFN_03699 or BAIKNLFN_04036 or BAIKNLFN_04424 or BAIKNLFN_01866

499. Murein D,D-endopeptidase (murein5px4p) (periplasm) (__Ecoli_panGEMs__MDDEP3pp)
   H2O + Two disacharide linked murein units, pentapeptide crosslinked tetrapeptide (A2pm->D-ala) (middle of chain) -> Two linked disacharide pentapeptide and tetrapeptide murein units (uncrosslinked, middle of chain)  (periplasm)
   Genes: BAIKNLFN_05598 or BAIKNLFN_04649 or BAIKNLFN_04383 or BAIKNLFN_04424 or BAIKNLFN_01866 or BAIKNLFN_03699 or BAIKNLFN_04036

500. Murein D,D-carboxypeptidase (murein5p4p) (periplasm) (__Ecoli_panGEMs__MDDCP4pp)
   H2O + Two linked disacharide pentapeptide and tetrapeptide murein units (uncrosslinked, middle of chain) -> D-alanine + Two linked disacharide tetrapeptide murein units (uncrosslinked, middle of chain)  (periplasm)
   Genes: BAIKNLFN_02164 or BAIKNLFN_05598 or BAIKNLFN_02442 or BAIKNLFN_04256 or BAIKNLFN_04762 or BAIKNLFN_01866

501. Murein crosslinking transpeptidase 1A:(A2pm->D-ala) (periplasm) (__Ecoli_panGEMs__MCTP2App)
   Three linked disacharide pentapeptide murein units (uncrosslinked, middle of chain) -> 2 D-alanine + Three disacharide linked murein units (pentapeptide crosslinked tetrapeptide (A2pm->D-ala) tetrapeptide corsslinked tetrapeptide (A2pm->D-ala)) (middle of chain)  (periplasm)
   Genes: (BAIKNLFN_02167 and BAIKNLFN_01543 and BAIKNLFN_00177) or (BAIKNLFN_02167 and BAIKNLFN_01543 and BAIKNLFN_01608)

502. Murein D,D-carboxypeptidase (murein5px4px4p) (periplasm) (__Ecoli_panGEMs__MDDCP2pp)
   H2O + Three disacharide linked murein units (pentapeptide crosslinked tetrapeptide (A2pm->D-ala) tetrapeptide corsslinked tetrapeptide (A2pm->D-ala)) (middle of chain) -> D-alanine + Three disacharide linked murein units (tetrapeptide crosslinked tetrapeptide (A2pm->D-ala) & tetrapeptide corsslinked tetrapeptide (A2pm->D-ala)) (middle of chain)  (periplasm)
   Genes: BAIKNLFN_02164 or BAIKNLFN_05598 or BAIKNLFN_02442 or BAIKNLFN_04256 or BAIKNLFN_04762 or BAIKNLFN_01866

503. Murein D,D-endopeptidase (murein4px4px4p) (periplasm) (__Ecoli_panGEMs__MDDEP4pp)
   H2O + Three disacharide linked murein units (tetrapeptide crosslinked tetrapeptide (A2pm->D-ala) & tetrapeptide corsslinked tetrapeptide (A2pm->D-ala)) (middle of chain) -> Three disacharide linked murein units (tetrapeptide crosslinked tetrapeptide (A2pm->D-ala), one uncrosslinked tetrapaptide) (middle of chain)  (periplasm)
   Genes: BAIKNLFN_05598 or BAIKNLFN_04649 or BAIKNLFN_04383 or BAIKNLFN_01866 or BAIKNLFN_04424 or BAIKNLFN_03699 or BAIKNLFN_04036

504. Murein lytic transglycosylase (murein4px4p4p) (periplasm) (__Ecoli_panGEMs__MLTGY4pp)
   Three disacharide linked murein units (tetrapeptide crosslinked tetrapeptide (A2pm->D-ala), one uncrosslinked tetrapaptide) (middle of chain) -> N-Acetyl-D-glucosamine(anhydrous)N-Acetylmuramyl-tetrapeptide + Two disacharide linked murein units, tetrapeptide corsslinked tetrapeptide (A2pm->D-ala) (middle of chain)  (periplasm)
   Genes: BAIKNLFN_01452 or BAIKNLFN_05184 or BAIKNLFN_05062 or BAIKNLFN_03062 or BAIKNLFN_05372 or BAIKNLFN_04886 or BAIKNLFN_01671 or BAIKNLFN_02865

505. Murein crosslinking transpeptidase 1B:(A2pm->A2pm) (periplasm) (__Ecoli_panGEMs__MCTP1Bpp)
   Two linked disacharide pentapeptide murein units (uncrosslinked, middle of chain) -> D-alanyl-D-alanine zwitterion + Two disacharide linked murein units, pentapeptide corsslinked tripeptide (A2pm->A2pm) (middle of chain)  (periplasm)
   Genes: BAIKNLFN_03723 or BAIKNLFN_02528

506. Murein L,D-carboxypeptidase (murein5px3p) (periplasm) (__Ecoli_panGEMs__MLDCP3App)
   H2O + Two disacharide linked murein units, pentapeptide corsslinked tripeptide (A2pm->A2pm) (middle of chain) -> D-alanyl-D-alanine zwitterion + Two disacharide linked murein units, tripeptide crosslinked tripeptide (A2pm->A2pm) (middle of chain)  (periplasm)
   Genes: BAIKNLFN_02528 or BAIKNLFN_04218 or BAIKNLFN_02881 or BAIKNLFN_03723 or BAIKNLFN_02421

507. Murein L,D-endopeptidase (murein3px3p) (periplasm) (__Ecoli_panGEMs__MLDEP1pp)
   H2O + Two disacharide linked murein units, tripeptide crosslinked tripeptide (A2pm->A2pm) (middle of chain) -> Two linked disacharide tripeptide murein units (uncrosslinked, middle of chain)  (periplasm)
   Genes: BAIKNLFN_04649

508. Murein L,D-endopeptidase (murein5px3p) (periplasm) (__Ecoli_panGEMs__MLDEP2pp)
   H2O + Two disacharide linked murein units, pentapeptide corsslinked tripeptide (A2pm->A2pm) (middle of chain) -> Two linked disacharide pentapeptide and tripeptide murein units (uncrosslinked, middle of chain)  (periplasm)
   Genes: BAIKNLFN_04649

509. Murein D,D-carboxypeptidase (murein5p3p) (periplasm) (__Ecoli_panGEMs__MDDCP5pp)
   H2O + Two linked disacharide pentapeptide and tripeptide murein units (uncrosslinked, middle of chain) -> D-alanine + Two linked disacharide tetrapeptide and tripeptide murein units (uncrosslinked, middle of chain)  (periplasm)
   Genes: BAIKNLFN_02164 or BAIKNLFN_05598 or BAIKNLFN_02442 or BAIKNLFN_04256 or BAIKNLFN_04762 or BAIKNLFN_01866

510. DsbC:glutathione thiotransferase (__Ecoli_panGEMs__DSBCGT)
   Protein disulfide isomerase II (oxidized) + 2 glutathionate(1-) -> Protein disulfide isomerase II (reduced) + glutathione disulfide(2-)  (periplasm)
   Genes: BAIKNLFN_05290

511. DsbG:glutathione thiotransferase (__Ecoli_panGEMs__DSBGGT)
   Periplasmic disulfide isomerase/thiol-disulphide oxidase (oxidized) + 2 glutathionate(1-) -> Periplasmic disulfide isomerase/thiol-disulphide oxidase (reduced) + glutathione disulfide(2-)  (periplasm)
   Genes: BAIKNLFN_02137

512. Phospholipase A2 (phosphatidylethanolamine, n-C14:1) (periplasm) (__Ecoli_panGEMs__PLIPA2E141pp)
   H2O + Phosphatidylethanolamine (ditetradec-7-enoyl, n-C14:1) -> 1-Acyl-sn-glycero-3-phosphoethanolamine (n-C14:1) + hydron + myristoleate  (periplasm)
   Genes: BAIKNLFN_00644

513. Lysophospholipase L1 (2-acylglycerophosphoethanolamine, n-C14:1) (periplasm) (__Ecoli_panGEMs__LPLIPAL1E141pp)
   1-Acyl-sn-glycero-3-phosphoethanolamine (n-C14:1) + H2O -> glycerophosphatidylethanolamine + hydron + myristoleate  (periplasm)
   Genes: BAIKNLFN_01985

514. Phospholipase A2 (phosphatidylethanolamine, n-C18:1) (periplasm) (__Ecoli_panGEMs__PLIPA2E181pp)
   H2O + Phosphatidylethanolamine (dioctadec-11-enoyl, n-C18:1) -> 1-Acyl-sn-glycero-3-phosphoethanolamine (n-C18:1) + hydron + oleate  (periplasm)
   Genes: BAIKNLFN_00644

515. Lysophospholipase L1 (2-acylglycerophosphoethanolamine, n-C18:1) (periplasm) (__Ecoli_panGEMs__LPLIPAL1E181pp)
   1-Acyl-sn-glycero-3-phosphoethanolamine (n-C18:1) + H2O -> glycerophosphatidylethanolamine + hydron + oleate  (periplasm)
   Genes: BAIKNLFN_01985

516. Phospholipase A2 (phosphatidylethanolamine, n-C14:0) (periplasm) (__Ecoli_panGEMs__PLIPA2E140pp)
   H2O + Phosphatidylethanolamine (ditetradecanoyl, n-C14:0) -> 1-myristoyl-sn-glycero-3-phosphoethanolamine zwitterion + hydron + tetradecanoate  (periplasm)
   Genes: BAIKNLFN_00644

517. Murein D,D-carboxypeptidase (murein5p5p) (periplasm) (__Ecoli_panGEMs__MDDCP3pp)
   H2O + Two linked disacharide pentapeptide murein units (uncrosslinked, middle of chain) -> D-alanine + Two linked disacharide pentapeptide and tetrapeptide murein units (uncrosslinked, middle of chain)  (periplasm)
   Genes: BAIKNLFN_02164 or BAIKNLFN_05598 or BAIKNLFN_02442 or BAIKNLFN_04256 or BAIKNLFN_04762 or BAIKNLFN_01866

518. N-Acetyl-D-glucosamine(anhydrous)N-Acetylmuramyl-tetrapeptide beta -1,4-N-acetylglucosaminidase (__Ecoli_panGEMs__AGM4PH)
   N-Acetyl-D-glucosamine(anhydrous)N-Acetylmuramyl-tetrapeptide + H2O -> N-acetyl-D-glucosamine + 1,6-anhydrous-N-Acetylmuramyl-tetrapeptide  (cytosol)
   Genes: BAIKNLFN_02875

519. Anhydrous-N-Acetylmuramyl-tetrapeptide L,D-carboxypeptidase (__Ecoli_panGEMs__AM4PCP)
   1,6-anhydrous-N-Acetylmuramyl-tetrapeptide + H2O -> D-alanine + 1,6-anhydrous-N-Acetylmuramyl-tripeptide  (cytosol)
   Genes: BAIKNLFN_03061

520. Anhydrous-N-Acetylmuramyl-tetrapeptide amidase (__Ecoli_panGEMs__AM4PA)
   1,6-anhydrous-N-Acetylmuramyl-tetrapeptide + H2O -> L-alanine-D-glutamate-meso-2,6-diaminoheptanedioate-D-alanine + 1,6-anhydro-N-acetyl-beta-muramate  (cytosol)
   Genes: BAIKNLFN_01568

521. Murein L,D-carboxypeptidase (murein5p5p) (periplasm) (__Ecoli_panGEMs__MLDCP2App)
   H2O + Two linked disacharide pentapeptide murein units (uncrosslinked, middle of chain) -> D-alanyl-D-alanine zwitterion + Two linked disacharide pentapeptide and tripeptide murein units (uncrosslinked, middle of chain)  (periplasm)
   Genes: BAIKNLFN_02881 or BAIKNLFN_03723 or BAIKNLFN_02421 or BAIKNLFN_02528 or BAIKNLFN_04218

522. Phosphatidylglycerol phosphate phosphatase (periplasm, n-C14:0) (__Ecoli_panGEMs__PGPP120pp)
   H2O + Phosphatidylglycerophosphate (didodecanoyl, n-C12:0) -> Phosphatidylglycerol (didodecanoyl, n-C12:0) + phosphate  (periplasm)
   Genes: BAIKNLFN_01906 or BAIKNLFN_03232

523. Phosphatidylglycerol phosphate phosphatase (periplasm, n-C18:1) (__Ecoli_panGEMs__PGPP181pp)
   H2O + Phosphatidylglycerophosphate (dioctadec-11-enoyl, n-C18:1) -> Phosphatidylglycerol (dioctadec-11-enoyl, n-C18:1) + phosphate  (periplasm)
   Genes: BAIKNLFN_01906 or BAIKNLFN_03232

524. Lysophospholipase L2 (2-acylglycerophosphoglycerol, n-C14:0) (__Ecoli_panGEMs__LPLIPAL2G140)
   2-Acyl-sn-glycero-3-phosphoglycerol (n-C14:0) + H2O -> sn-glycero-3-phosphoglycerol(1-) + hydron + tetradecanoate  (cytosol)
   Genes: BAIKNLFN_00648

525. Lysophospholipase L2 (2-acylglycerophosphoglycerol, n-C16:0) (__Ecoli_panGEMs__LPLIPAL2G160)
   2-Acyl-sn-glycero-3-phosphoglycerol (n-C16:0) + H2O -> sn-glycero-3-phosphoglycerol(1-) + hydron + hexadecanoate  (cytosol)
   Genes: BAIKNLFN_00648

526. Lysophospholipase L2 (2-acylglycerophosphoglycerol, n-C12:0) (__Ecoli_panGEMs__LPLIPAL2G120)
   2-Acyl-sn-glycero-3-phosphoglycerol (n-C12:0) + H2O -> dodecanoate + sn-glycero-3-phosphoglycerol(1-) + hydron  (cytosol)
   Genes: BAIKNLFN_00648

527. Phosphoethanolamine transferase (c-C16:1) (__Ecoli_panGEMs__PETNT161pp)
   (Kdo)2-lipid A(6-) (E. coli) + Phosphatidylethanolamine (dihexadec-9enoyl, n-C16:1) -> 1,2-di-palmitoleoyl-2-sn-glycerol + Phosphoethanolamine KDO(2)-lipid (A)  (periplasm)
   Genes: BAIKNLFN_00339

528. Phosphatidylserine syntase (n-C16:0) (__Ecoli_panGEMs__PSSA160)
   CDP-dipalmitoyl-sn-glycerol(2-) + L-serine -> cytidine 5'-monophosphate(2-) + hydron + Phosphatidylserine (dihexadecanoyl, n-C16:0)  (cytosol)
   Genes: BAIKNLFN_04913

529. Phosphatidylglycerol phosphate phosphatase (periplasm, n-C16:1) (__Ecoli_panGEMs__PGPP161pp)
   H2O + Phosphatidylglycerophosphate (dihexadec-9-enoyl, n-C16:1) -> Phosphatidylglycerol (dihexadec-9-enoyl, n-C16:1) + phosphate  (periplasm)
   Genes: BAIKNLFN_01906 or BAIKNLFN_03232

530. Phospholipase A1 (phosphatidylethanolamine, n-C14:1) (periplasm) (__Ecoli_panGEMs__PLIPA1E141pp)
   H2O + Phosphatidylethanolamine (ditetradec-7-enoyl, n-C14:1) -> 2-Acyl-sn-glycero-3-phosphoethanolamine (n-C14:1) + hydron + myristoleate  (periplasm)
   Genes: BAIKNLFN_00644

531. Lysophospholipase L2 (2-acylglycerophosphoethanolamine, n-C12:0) (__Ecoli_panGEMs__LPLIPAL2E120)
   2-Acyl-sn-glycero-3-phosphoethanolamine (n-C12:0) + H2O -> dodecanoate + glycerophosphatidylethanolamine + hydron  (cytosol)
   Genes: BAIKNLFN_00648

532. Phospholipase A2 (phosphatidylethanolamine, n-C12:0) (periplasm) (__Ecoli_panGEMs__PLIPA2E120pp)
   H2O + Phosphatidylethanolamine (didodecanoyl, n-C12:0) -> PE(12:0/0:0) + dodecanoate + hydron  (periplasm)
   Genes: BAIKNLFN_00644

533. Lysophospholipase L2 (2-acylglycerophosphotidate, n-C12:0) (__Ecoli_panGEMs__LPLIPAL2A120)
   2-dodecanoyl-sn-glycerol 3-phosphate + H2O -> dodecanoate + sn-glycerol 3-phosphate(2-) + 2 hydron  (cytosol)
   Genes: BAIKNLFN_00648

534. Phospholipase A2 (phosphatidylethanolamine, n-C16:1) (periplasm) (__Ecoli_panGEMs__PLIPA2E161pp)
   H2O + Phosphatidylethanolamine (dihexadec-9enoyl, n-C16:1) -> 1-Acyl-sn-glycero-3-phosphoethanolamine (n-C16:1) + hydron + palmitoleate  (periplasm)
   Genes: BAIKNLFN_00644

535. Lysophospholipase L1 (2-acylglycerophosphoethanolamine, n-C16:1) (periplasm) (__Ecoli_panGEMs__LPLIPAL1E161pp)
   1-Acyl-sn-glycero-3-phosphoethanolamine (n-C16:1) + H2O -> glycerophosphatidylethanolamine + hydron + palmitoleate  (periplasm)
   Genes: BAIKNLFN_01985

536. Lysophospholipase L2 (2-acylglycerophosphotidate, n-C14:0) (__Ecoli_panGEMs__LPLIPAL2A140)
   2-tetradecanoyl-sn-glycerol 3-phosphate + H2O -> sn-glycerol 3-phosphate(2-) + 2 hydron + tetradecanoate  (cytosol)
   Genes: BAIKNLFN_00648

537. Lysophospholipase L2 (2-acylglycerophosphotidate, n-C16:0) (__Ecoli_panGEMs__LPLIPAL2A160)
   2-hexadecanoyl-sn-glycerol 3-phosphate + H2O -> sn-glycerol 3-phosphate(2-) + 2 hydron + hexadecanoate  (cytosol)
   Genes: BAIKNLFN_00648

538. Lysophospholipase L2 (2-acylglycerophosphotidate, n-C16:1) (__Ecoli_panGEMs__LPLIPAL2A161)
   2-hexadec-9-enoyl-sn-glycerol 3-phosphate + H2O -> sn-glycerol 3-phosphate(2-) + 2 hydron + palmitoleate  (cytosol)
   Genes: BAIKNLFN_00648

539. Lysophospholipase L2 (2-acylglycerophosphotidate, n-C18:0) (__Ecoli_panGEMs__LPLIPAL2A180)
   2-octadecanoyl-sn-glycerol 3-phosphate + H2O -> sn-glycerol 3-phosphate(2-) + 2 hydron + octadecanoate  (cytosol)
   Genes: BAIKNLFN_00648

540. Lysophospholipase L2 (2-acylglycerophosphotidate, n-C18:1) (__Ecoli_panGEMs__LPLIPAL2A181)
   2-octadec-11-enoyl-sn-glycerol 3-phosphate + H2O -> sn-glycerol 3-phosphate(2-) + 2 hydron + oleate  (cytosol)
   Genes: BAIKNLFN_00648

541. Cyclic pyranopterin monophosphate synthase (__Ecoli_panGEMs__CPMPS)
   GTP(4-) + H2O -> Cyclic pyranopterin monophosphate + diphosphate(3-)  (cytosol)
   Genes: BAIKNLFN_02385 and BAIKNLFN_02383

542. Lipoate-ATP adenylate transferase (__Ecoli_panGEMs__LIPATPT)
   ATP(4-) + (R)-lipoic acid -> Lipoyl-AMP + diphosphate(3-)  (cytosol)
   Genes: BAIKNLFN_01446

543. Lipoyl-adenylate protein ligase (__Ecoli_panGEMs__LIPAMPL)
   Lipoyl-AMP -> adenosine 5'-monophosphate(2-) + Lipoate (protein bound)  (cytosol)
   Genes: BAIKNLFN_01446

544. 1-O-Methyl-Beta-D-glucuronidase (__Ecoli_panGEMs__METGLCUR)
   H2O + 1-O-methyl-Beta-D-glucuronate -> D-glucopyranuronate + methanol  (cytosol)
   Genes: BAIKNLFN_03660

545. Enterochelin Esterase (Fe containing) (__Ecoli_panGEMs__FEENTERES)
   Fe-enterobactin + H2O -> 2-3-dihydroxybenzoylserine trimer-Fe-III  (cytosol)
   Genes: BAIKNLFN_02116

546. Fe(III)-(2,3-dihydroxybenzoylserine)3 reductase via NADPH (__Ecoli_panGEMs__FE3DHBZS3R)
   2 2-3-dihydroxybenzoylserine trimer-Fe-III + NADPH(4-) -> 2 2-3-dihydroxybenzoylserine trimer + 2 iron(2+) + 3 hydron + NADP(3-)  (cytosol)
   Genes: BAIKNLFN_05482

547. tellurite methyltransferase (TEO2M)
   (S)-S-adenosyl-L-methionine + tellurite -> S-adenosyl-L-homocysteine zwitterion + methanetelluronate(1-)  (cytosol)
   Genes: BAIKNLFN_03492

548. ?-D-xyloside xylohydrolase (__Ecoli_panGEMs__XYHDL)
   H2O + Isoprimeverose -> D-glucopyranose + D-xylopyranose  (cytosol)
   Genes: BAIKNLFN_00456

549. Phosphoethanolamine transferase (c-C16:1) (__Ecoli_panGEMs__PETNT181pp)
   (Kdo)2-lipid A(6-) (E. coli) + Phosphatidylethanolamine (dioctadec-11-enoyl, n-C18:1) -> 1,2-di-[(11Z)-octadecenoyl]glycerol + Phosphoethanolamine KDO(2)-lipid (A)  (periplasm)
   Genes: BAIKNLFN_00339

550. Acid phosphatase (FMN) (__Ecoli_panGEMs__ACP1p)
   FMN + H2O -> phosphate + riboflavin  (periplasm)
   Genes: BAIKNLFN_01873

551. 2-hydroxycyclohepta-1,4,6-triene-1-carboxyl-CoA thioesterase (__Ecoli_panGEMs__2HPTCOAT)
   2-hydroxycyclohepta-1,4,6-triene-1-carboxyl-CoA + H2O -> 2-hydroxycyclohepta-1,4,6-triene-1-carboxylate + coenzyme A(4-)  (cytosol)
   Genes: BAIKNLFN_03515

552. cyclic bis(3'->5')diguanylate 3'-guanylylhydrolase (__Ecoli_panGEMs__R08991)
   Ecoli_panGEMs__C16463 + H2O -> pGpG(3-)  (cytosol)
   Genes: BAIKNLFN_03909 and BAIKNLFN_02436 and BAIKNLFN_04425 and BAIKNLFN_04727 and BAIKNLFN_00316 and BAIKNLFN_01027 and BAIKNLFN_01947 and BAIKNLFN_03035

553. S-adenosyl-L-methionine:tRNA 5-(aminomethyl)-2-thiouridylate N-methyltransferase (__Ecoli_panGEMs__R00601)
   Ecoli_panGEMs__C11478 + (S)-S-adenosyl-L-methionine -> Ecoli_panGEMs__C04728 + S-adenosyl-L-homocysteine zwitterion  (cytosol)
   Genes: BAIKNLFN_04645

554. 6-carboxy-5,6,7,8-tetrahydropterin ammonia-lyase (__Ecoli_panGEMs__R10002)
   Ecoli_panGEMs__cph4 -> 7-carboxylato-7-deazaguanine + Ecoli_panGEMs__nh4  (cytosol)
   Genes: BAIKNLFN_05147

555. acyl-CoA:L-glutamine N-acyltransferase (__Ecoli_panGEMs__R00577)
   Ecoli_panGEMs__acoa + L-glutamine -> Ecoli_panGEMs__C02716 + coenzyme A(4-)  (cytosol)
   Genes: BAIKNLFN_05221

556. N4-acetylcytidine amidohydrolase (__Ecoli_panGEMs__R12635)
   Ecoli_panGEMs__C22293 + H2O -> acetate + cytidine  (cytosol)
   Genes: BAIKNLFN_05297

557. peptidylproline cis-trans-isomerase (__Ecoli_panGEMs__R04273)
   Ecoli_panGEMs__C03798 -> Ecoli_panGEMs__C03633  (cytosol)
   Genes: BAIKNLFN_00128 and BAIKNLFN_00145 and BAIKNLFN_00594 and BAIKNLFN_01228 and BAIKNLFN_01487 and BAIKNLFN_02012

558. ferrocytochrome-c:hydrogen-peroxide oxidoreductase (__Ecoli_panGEMs__CCP)
   2 Ecoli_panGEMs__focytcc553 + Ecoli_panGEMs__h2o2 -> 2 Ecoli_panGEMs__ficytc + 2 H2O  (cytosol)
   Genes: BAIKNLFN_00305

559. [Wnt]-O-(9Z)-hexadec-9-enoyl-L-serine acylhydrolase (__Ecoli_panGEMs__R11202)
   Ecoli_panGEMs__C21171 + H2O -> Ecoli_panGEMs__C08362 + Ecoli_panGEMs__C21172  (cytosol)
   Genes: BAIKNLFN_01210 and BAIKNLFN_02215

560. dolichyl beta-D-glucosyl-phosphate:alpha-D-Glc-(1->3)-alpha-D-Glc-(1->3)-alpha-D-Man-(1->2)-alpha-D-Man-(1->2)-alpha-D-Man-(1->3)-[alpha-D-Man-(1->2)-alpha-D-Man-(1->3)-[alpha-D-Man-(1->2)-alpha-D-Man-(1->6)]-alpha-D-Man-(1->6)]-beta-D-Man-(1->4)-beta-D-GlcNAc-(1->4)-alpha-D-GlcNAc-diphosphodolichol alpha-1,2-glucosyltransferase (configuration-retaining) (__Ecoli_panGEMs__R06264)
   Ecoli_panGEMs__G10599 + Ecoli_panGEMs__G10618 -> Ecoli_panGEMs__G00008 + Ecoli_panGEMs__G10622  (cytosol)
   Genes: BAIKNLFN_01853

561. CDP-diacylglycerol:phosphatidylglycerol diacylglycerolphosphotransferase (CMP-forming) (__Ecoli_panGEMs__R02030)
   Ecoli_panGEMs__cdpdag_cho + Ecoli_panGEMs__pglyc_cho -> Ecoli_panGEMs__clpn_cho + cytidine 5'-monophosphate(2-)  (cytosol)
   Genes: BAIKNLFN_02816

562. glutathione gamma-glutamyl cyclotransferase (5-oxo-L-proline producing) (__Ecoli_panGEMs__GGCLUT2)
   glutathionate(1-) -> Ecoli_panGEMs__5oxpro + L-cysteinylglycine zwitterion  (cytosol)
   Genes: BAIKNLFN_03089

563. 2-O-(alpha-D-mannosyl)-3-phosphoglycerate phosphohydrolase (__Ecoli_panGEMs__R05790)
   Ecoli_panGEMs__C11516 + H2O -> Ecoli_panGEMs__manglyc + phosphate  (cytosol)
   Genes: BAIKNLFN_04172

564. Ferrichrome Fe(III)-loading reaction (spontaneous) (__Ecoli_panGEMs__FECRMexs)
   iron(3+) + Ferrichrome minus Fe(III) -> Ferrichrome  (extracellular space)
   Genes: none (spontaneous)

565. Aerobactin Fe-loading reaction (spontaneous) (__Ecoli_panGEMs__ARBTNexs)
   aerobactinate(3-) + iron(3+) -> Aerobactin  (extracellular space)
   Genes: none (spontaneous)

566. Ferroxamine Fe3-loading reaction (spontaneous) (__Ecoli_panGEMs__FEOXAMexs)
   iron(3+) + Ferroxamine minus Fe(3) -> Generic ferrioxamine-Fe-III  (extracellular space)
   Genes: none (spontaneous)

567. Enterobactin Fe(III) binding (spontaneous) (__Ecoli_panGEMs__FEENTERexs)
   enterobactin + iron(3+) -> Fe-enterobactin  (extracellular space)
   Genes: none (spontaneous)

568. Fe(III) hydroxamate Fe-loading reaction (spontaneaous) (__Ecoli_panGEMs__FE3HOXexs)
   iron(3+) + Fe(III)hydoxamate, unloaded -> Fe(III)hydroxamate  (extracellular space)
   Genes: none (spontaneous)

569. Coprogen Fe-loading reaction (spontaneaous) (__Ecoli_panGEMs__CPGNexs)
   Coprogen unloaded (no Fe(III)) + iron(3+) -> Coprogen  (extracellular space)
   Genes: none (spontaneous)

570. Dicitrate Fe(III) binding (spontaneous) (__Ecoli_panGEMs__FE3DCITexs)
   2 citrate(3-) + iron(3+) -> Fe(III)dicitrate  (extracellular space)
   Genes: none (spontaneous)

571. O16 antigen polymerase (periplasm) (__Ecoli_panGEMs__O16AP1pp)
   2 O16 antigen undecaprenyl diphosphate -> hydron + (O16 antigen)x2 undecaprenyl diphosphate + ditrans,polycis-undecaprenyl diphosphate(3-)  (periplasm)
   Genes: GAP

572. O16 antigen polymerase (periplasm) (__Ecoli_panGEMs__O16AP2pp)
   (O16 antigen)x2 undecaprenyl diphosphate + O16 antigen undecaprenyl diphosphate -> hydron + (O16 antigen)x3 undecaprenyl diphosphate + ditrans,polycis-undecaprenyl diphosphate(3-)  (periplasm)
   Genes: GAP

573. O16 antigen polymerase (periplasm) (__Ecoli_panGEMs__O16AP3pp)
   (O16 antigen)x3 undecaprenyl diphosphate + O16 antigen undecaprenyl diphosphate -> hydron + (O16 antigen)x4 undecaprenyl diphosphate + ditrans,polycis-undecaprenyl diphosphate(3-)  (periplasm)
   Genes: GAP

574. O16 anitgen (x4) ligase (periplasm) (__Ecoli_panGEMs__O16A4Lpp)
   Core oligosaccharide lipid A + (O16 antigen)x4 undecaprenyl diphosphate -> hydron + (O16 antigen)x4 core oligosaccharide lipid A + ditrans,polycis-undecaprenyl diphosphate(3-)  (periplasm)
   Genes: GAP

575. Phospho-AI-2 isomerase (__Ecoli_panGEMs__PAI2I)
   (2S)-2-hydroxy-3,4-diketopentyl phosphate(2-) -> 3-hydroxy-5-phosphonooxypentane-2,4-dione  (cytosol)
   Genes: GAP

576. aconitase (half-reaction A, Citrate hydro-lyase) (ACONTa_1)
   citrate(3-) <-> cis-aconitate(3-) + H2O  (cytosol)
   Genes: BAIKNLFN_01576 or BAIKNLFN_03230
   Rhea 10228

577. Fe-enterobactin reduction via nadph (__Ecoli_panGEMs__FEENTERR4)
   2 Fe-enterobactin + NADPH(4-) -> 2 enterobactin + 2 iron(2+) + hydron + NADP(3-)  (cytosol)
   Genes: BAIKNLFN_05482

578. Ferric-dicitrate reductase via nadph (__Ecoli_panGEMs__FE3DCITR5)
   2 Fe(III)dicitrate + NADPH(4-) -> 4 citrate(3-) + 2 iron(2+) + hydron + NADP(3-)  (cytosol)
   Genes: BAIKNLFN_05482